One subsystem of Andres (Talon-Jost/SynCom), a genome-scale metabolic model of an organism or community that the file does not name: 25 reactions and 14 genes.

reaction | equation | compartment | EC | gene rule | PMID
Ethanol:NAD+ oxidoreductase | NAD + Ethanol <=> H+ + NADH + Acetaldehyde | cytosol | 1.1.1.1 | gnl_DSMZ_unitig_0_quiver_consensus_1353390_1354496 | -
(2R,3S)-3-methylmalate:NAD+ oxidoreductase | NAD + D-erythro-3-Methylmalate => CO2 + NADH + 2-Oxobutyrate | cytosol | 1.1.1.85 | gnl_DSMZ_unitig_0_quiver_consensus_2210649_2211710 or gnl_DSMZ_unitig_0_quiver_consensus_4193477_4192560 | -
Glycerol:NAD+ oxidoreductase | NAD + Glycerol <=> H+ + NADH + D-Glyceraldehyde | cytosol | 1.1.1.21, 1.1.1.139 | gnl_DSMZ_unitig_0_quiver_consensus_1353390_1354496 or gnl_DSMZ_unitig_0_quiver_consensus_3168040_3167264 | -
acetyl-CoA:3-methyl-2-oxobutanoate C-acetyltransferase (thioester-hydrolysing, carboxymethyl-forming) | H2O + Acetyl-CoA + 3-Methyl-2-oxobutanoate => H+ + CoA + 2-Isopropylmalate | cytosol | 2.3.3.13, 4.1.3.12 | gnl_DSMZ_unitig_0_quiver_consensus_5718082_5719716 | -
2-Isopropylmalate hydro-lyase | 2-Isopropylmalate <=> H2O + 2-Isopropylmaleate | cytosol | 4.2.1.33 | gnl_DSMZ_unitig_0_quiver_consensus_2207669_2209090 and gnl_DSMZ_unitig_0_quiver_consensus_2209108_2209746 | -
3-Isopropylmalate hydro-lyase | 3-Isopropylmalate <=> H2O + 2-Isopropylmaleate | cytosol | 4.2.1.33 | gnl_DSMZ_unitig_0_quiver_consensus_2207669_2209090 and gnl_DSMZ_unitig_0_quiver_consensus_2209108_2209746 | -
3-isopropylmalate dehydratase | 2-Isopropylmalate <=> 3-Isopropylmalate | cytosol | 4.2.1.33 | gnl_DSMZ_unitig_0_quiver_consensus_2207669_2209090 and gnl_DSMZ_unitig_0_quiver_consensus_2209108_2209746 | -
3-Isopropylmalate:NAD+ oxidoreductase | NAD + 3-Isopropylmalate <=> H+ + NADH + 2-isopropyl-3-oxosuccinate | cytosol | 1.1.1.85 | gnl_DSMZ_unitig_0_quiver_consensus_2210649_2211710 or gnl_DSMZ_unitig_0_quiver_consensus_4193477_4192560 | -
3-isopropylmalate dehydrogenase | NAD + 3-Isopropylmalate => CO2 + NADH + 4MOP | cytosol | 1.1.1.85 | gnl_DSMZ_unitig_0_quiver_consensus_2210649_2211710 or gnl_DSMZ_unitig_0_quiver_consensus_4193477_4192560 | -
Retinol:NAD+ oxidoreductase | NAD + Retinol <=> H+ + NADH + Retinal | cytosol | 1.1.1.105 | gnl_DSMZ_unitig_0_quiver_consensus_1353390_1354496 or gnl_DSMZ_unitig_0_quiver_consensus_3530375_3531217 or gnl_DSMZ_unitig_0_quiver_consensus_3532448_3533281 | -
Propane-1,3-diol:NAD+ 1-oxidoreductase | H+ + NADH + Propanal <=> NAD + Optal | cytosol | 1.1.1.202 | gnl_DSMZ_unitig_0_quiver_consensus_1269970_1268834 or gnl_DSMZ_unitig_0_quiver_consensus_1353390_1354496 or gnl_DSMZ_unitig_0_quiver_consensus_1581801_1582934 or gnl_DSMZ_unitig_0_quiver_consensus_2678743_2679873 or gnl_DSMZ_unitig_0_quiver_consensus_3471936_3473072 or gnl_DSMZ_unitig_0_quiver_consensus_6373296_6372193 | -
Phenylethylalcohol:NAD+ oxidoreductase | NAD + 2-phenylethanol <=> H+ + NADH + alpha-Tolualdehyde | cytosol | 1.1.1.1 | gnl_DSMZ_unitig_0_quiver_consensus_1353390_1354496 | -
(3S)-3-Methyl-2-oxopentanoate carboxy-lyase | H+ + 3MOP => CO2 + 2-Methylbutanal | cytosol | 4.1.1.72 | - | -
4-Hydroxyphenylethanol:NAD+ oxidoreductase | NAD + Tyrosol <=> H+ + NADH + 4-Hydroxyphenylacetaldehyde | cytosol | 1.1.1.1 | gnl_DSMZ_unitig_0_quiver_consensus_1353390_1354496 | -
rxn03282 | NAD + 5beta-Cholestane-3alpha,7alpha,26-triol <=> H+ + NADH + 3alpha,7alpha-Dihydroxy-5beta-cholestan-26-al | cytosol | 1.1.1.1 | gnl_DSMZ_unitig_0_quiver_consensus_1353390_1354496 | -
3,4-Dihydroxyphenylethyleneglycol:NAD+ oxidoreductase | NAD + 3,4-Dihydroxyphenylethyleneglycol <=> H+ + NADH + 3,4-Dihydroxymandelaldehyde | cytosol | 1.1.1.1 | gnl_DSMZ_unitig_0_quiver_consensus_1353390_1354496 | -
3-Methylbutanol:NAD(P) oxidoreductase | NAD + Isoamyl alcohol <=> H+ + NADH + 3-Methylbutanal | cytosol | 1.1.1.1 | gnl_DSMZ_unitig_0_quiver_consensus_1353390_1354496 | -
1-hydroxymethylnaphthalene:NAD+ oxidoreductase | NAD + 1-Naphthalenemethanol <=> H+ + NADH + 1-Naphthaldehyde | cytosol | 1.1.1.1 | gnl_DSMZ_unitig_0_quiver_consensus_1353390_1354496 | -
(2-naphthyl)methanol:NAD+ oxidoreductase | NAD + (2-Naphthyl)methanol <=> H+ + NADH + 2-Naphthaldehyde | cytosol | 1.1.1.1 | gnl_DSMZ_unitig_0_quiver_consensus_1353390_1354496 | -
Trichloroethanol:NAD+ oxidoreductase | H+ + NADH + Chloral hydrate => H2O + NAD + Trichloroethanol | cytosol | 1.1.1.1 | gnl_DSMZ_unitig_0_quiver_consensus_1353390_1354496 | -
alcophosphamide:NAD+ oxidoreductase | H+ + NADH + Aldophosphamide <=> NAD + Alcophosphamide | cytosol | 1.1.1.1 | gnl_DSMZ_unitig_0_quiver_consensus_1353390_1354496 | -
2-phenyl-1,3-propanediol monocarbamate:NAD+ oxidoreductase | NAD + 2-Phenyl-1,3-propanediol monocarbamate <=> H+ + NADH + 3-Carbamoyl-2-phenylpropionaldehyde | cytosol | 1.1.1.1 | gnl_DSMZ_unitig_0_quiver_consensus_1353390_1354496 | -
4-hydroxy-5-phenyltetrahydro-1,3-oxazin-2-one:NAD+ oxidoreductase | NAD + 4-Hydroxy-5-phenyltetrahydro-1,3-oxazin-2-one <=> H+ + NADH + 5-Phenyl-1,3-oxazinane-2,4-dione | cytosol | 1.1.1.1 | gnl_DSMZ_unitig_0_quiver_consensus_1353390_1354496 | -
trans-3-Chloro-2-propene-1-ol:NAD+ oxidoreductase | NAD + trans-3-Chloro-2-propene-1-ol <=> H+ + NADH + 3-Chloroallyl aldehyde | cytosol | 1.1.1.1 | gnl_DSMZ_unitig_0_quiver_consensus_1353390_1354496 | -
cis-3-Chloro-2-propene-1-ol:NAD+ oxidoreductase | NAD + cis-3-Chloro-2-propene-1-ol <=> H+ + NADH + cis-3-Chloroallyl aldehyde | cytosol | 1.1.1.1 | gnl_DSMZ_unitig_0_quiver_consensus_1353390_1354496 | -

Subsystem: 3-methylbutanol biosynthesis (engineered)